A KEGG organism pathway
Organism: Vibrio cholerae O1 LMA3984-4 (Prokaryotes > Bacteria > other Gammaproteobacteria > Vibrio)
Projected from a reference pathway through KEGG orthologs, so not all of it need apply to this organism.
Only part of this genome's gene assignments is listed here.

Reaction sequence 1 (genes listed for only part of it):
1) Pyruvate => (R)-2-Methylmalate. Reaction R07399.
2) (R)-2-Methylmalate <=> 2-Methylmaleate. (R)-2-Methylmalate <=> 2-Methylmaleate + H2O (R03896, EC 4.2.1.35). Catalysed by 3-isopropylmalate/(R)-2-methylmalate dehydratase large subunit: VCLMA_A2193; 3-isopropylmalate/(R)-2-methylmalate dehydratase small subunit: VCLMA_A2194.
3) 2-Methylmaleate <=> D-erythro-3-Methylmalate. 2-Methylmaleate + H2O <=> D-erythro-3-Methylmalate (R03898, EC 4.2.1.35). Catalysed by 3-isopropylmalate/(R)-2-methylmalate dehydratase large subunit: VCLMA_A2193; 3-isopropylmalate/(R)-2-methylmalate dehydratase small subunit: VCLMA_A2194.
4) D-erythro-3-Methylmalate <=> 2-Oxobutanoate. 2-Oxobutanoate + CO2 + NADH + H+ <=> D-erythro-3-Methylmalate + NAD+ (R00994, EC 1.1.1.85). Catalysed by 3-isopropylmalate dehydrogenase: VCLMA_A2192.

Further reactions:
* Pyruvate => (S)-2-Acetolactate. (S)-2-Acetolactate + CO2 <=> 2 Pyruvate (R00226, EC 2.2.1.6). Catalysed by acetolactate synthase I/II/III large subunit: ilvG (VCLMA_A0029), VCLMA_A1381, VCLMA_A2185; acetolactate synthase I/III small subunit: VCLMA_A2184; acetolactate synthase II small subunit: ilvM (VCLMA_A0028).
* (S)-2-Acetolactate => (R)-Acetoin. (S)-2-Acetolactate <=> (R)-Acetoin + CO2 (R02948, EC 4.1.1.5). Catalysed by acetolactate decarboxylase: VCLMA_A1380.
* Itaconate <=> Itaconyl-CoA. ATP + Itaconate + CoA <=> ADP + Orthophosphate + Itaconyl-CoA (R02404, EC 6.2.1.5). Catalysed by succinyl-CoA synthetase alpha subunit: VCLMA_A1820; succinyl-CoA synthetase beta subunit: VCLMA_A1821.

The pathway described above: C5-Branched dibasic acid metabolism - Vibrio cholerae O1 LMA3984-4
KEGG pathway vcl00660
Class: Metabolism > Carbohydrate metabolism
